A KEGG organism pathway
Organism: Streptomyces lydicus 103 (Prokaryotes > Bacteria > Actinomycetota > Streptomyces)
Derived from the reference map by orthology, which does not show that the pathway is active here.
Only part of this genome's gene assignments is listed here.

## Genes
  SL103_03950: histidine ammonia-lyase [K01745; EC 4.3.1.3]
  SL103_31010: histidine ammonia-lyase [K01745; EC 4.3.1.3]

This pathway is Cornified envelope formation - Streptomyces lydicus 103.
KEGG pathway slc04382
Class: Organismal Systems > Development and regeneration
